# Phospholipid Biosynthesis CL(14:1(9Z)/14:1(11Z)/16:0/22:1(11Z)) (PW759681)

Organism: Escherichia coli
Category: Metabolic

## Description
Phospholipids are membrane components in E. coli. The major phospholipids of E. coli are phosphatidylethanolamine, phosphatidylglycerol and cardiolipin. All phospholipids contain sn-glycerol-3-phosphate esterified with fatty acids at the sn-1 and sn-2 positions. The reaction starts from a glycerone phosphate (dihydroxyacetone phosphate) produced in glycolysis. The glycerone phosphate is transformed to a sn-glycerol 3-phosphate (glycerol 3 phosphate) by NADPH driven glycerol-3-phosphate dehydrogenase. Sn-glycerol 3-phosphate is transformed to a 1-acyl-sn-glycerol 3-phosphate(1-oleyl-2-lyso-phosphatidate , 1-palmitoylglycerol 3-phosphate , 1-stearoyl-sn-glycerol 3-phosphate). This can be achieve by a sn-glycerol-3-phosphate 1-0-acyltransferase that interacts either with a long-chain acyl-CoA or with an acyl-[acp]. The 1-acyl-sn-glycerol 3-phosphate is transformed into a 1,2-diacyl-sn-glycerol 3-phosphate through a 1-acylglycerol-3-phosphate O-acyltransferase. This compound is then converted into a CPD-diacylglycerol through a CTP (phosphatidate cytididyltransferase. CPD-diacylglycerol can be transformed either to a L-1-phosphatidylserine or a L-1-phosphatidylglycerol-phosphate through a phosphatidylserine synthase or a phosphatidylglycerophosphate synthase respectively. The L-1-phosphatidylserine transforms into L-1-phosphatidylethanolamine through a phosphatidylserine decarboxylase, o the other hand L-1-phosphatidylglycerol-phosphate gets transformed into a L-1-phosphatidyl-glycerol through a phosphatidylglycerophosphatase. These 2 products combines produce a cardiolipin and a ethanolamine. The L-1 phosphatidyl-glycerol can also interact with cardiolipin synthase resulting in a glycerol and a cardiolipin.

## References
PMID 26443744